Organism: Pseudomonas aeruginosa
Category: Metabolic

Reactions and transport:
1. Dihydroxyacetone phosphate + Hydrogen Ion + NADPH => NADP + Glycerol 3-phosphate; enzyme: glycerol-3-phosphate dehydrogenase (aerobic); EC 1.1.1.94
2. CDP-DG(18:1(9Z)/15:0cycw5) + Glycerol 3-phosphate => Cytidine monophosphate + Hydrogen Ion + PGP(18:1(9Z)/15:0cycw5); EC 2.7.8.5
3. Water + PGP(18:1(9Z)/15:0cycw5) => PG(18:1(9Z)/15:0cycw5) + Phosphate; enzyme: phosphatidylglycerophosphatase
4. PG(15:0cycw5/18:1(9Z)) + PG(18:1(9Z)/15:0cycw5) => Glycerol + CL(15:0cycw5/18:1(9Z)/18:1(9Z)/15:0cycw5); enzyme: cardiolipin synthase (clsA); EC 2.7.8.-
5. Glycerol 3-phosphate + 9,10-Methylenetetradecanoyl-CoA => Coenzyme A + LPA(15:0cycw5/0:0); enzyme: Glycerol-3-phosphate acyltransferase (plsB)
6. LPA(15:0cycw5/0:0) + acyl-[acp] => a holo-[acyl-carrier protein] + PA(15:0cycw5/18:1(9Z)); EC 2.3.1.51
7. Cytidine triphosphate + Hydrogen Ion + PA(15:0cycw5/18:1(9Z)) => CDP-DG(15:0cycw5/18:1(9Z)) + Pyrophosphate
8. L-Serine + CDP-DG(15:0cycw5/18:1(9Z)) => Cytidine monophosphate + Hydrogen Ion + PS(15:0cycw5/18:1(9Z))
9. Hydrogen Ion + PS(15:0cycw5/18:1(9Z)) => Carbon dioxide + PE(15:0cycw5/18:1(9Z)); enzyme: Phosphatidylserine decarboxylase proenzyme (psd)
10. PG(18:1(9Z)/15:0cycw5) + PE(15:0cycw5/18:1(9Z)) => Ethanolamine + CL(15:0cycw5/18:1(9Z)/18:1(9Z)/15:0cycw5)
11. LPA(15:0cycw5/0:0) + Oleoyl-CoA => Coenzyme A + PA(15:0cycw5/18:1(9Z))
12. acyl-[acp] + Glycerol 3-phosphate => a holo-[acyl-carrier protein] + LPA(15:0cycw5/0:0); enzyme: Glycerol-3-phosphate acyltransferase (plsB); EC 2.3.1.15

Linked pathways:
Glycolysis and Pyruvate Dehydrogenase (SMP0000807) via Dihydroxyacetone phosphate

Proteins:
Cardiolipin synthase A (clsA, B7V5T6); acyl-[acp]; Phosphatidylserine decarboxylase proenzyme (psd, A6VD70); Glycerol-3-phosphate acyltransferase (plsB, B7V2U0)

Metabolites:
9,10-Methylenetetradecanoyl-CoA; CDP-DG(15:0cycw5/18:1(9Z)); CDP-DG(18:1(9Z)/15:0cycw5); CL(15:0cycw5/18:1(9Z)/18:1(9Z)/15:0cycw5); Carbon dioxide; Coenzyme A; Cytidine monophosphate; Cytidine triphosphate; Dihydroxyacetone phosphate; Ethanolamine; Glycerol; Glycerol 3-phosphate; Hydrogen Ion; L-Serine; LPA(15:0cycw5/0:0); NADP; NADPH; Oleoyl-CoA; PA(15:0cycw5/18:1(9Z)); PE(15:0cycw5/18:1(9Z)); PG(15:0cycw5/18:1(9Z)); PG(18:1(9Z)/15:0cycw5); PGP(18:1(9Z)/15:0cycw5); PS(15:0cycw5/18:1(9Z)); Phosphate; Pyrophosphate; Water; a holo-[acyl-carrier protein]

Summary:
Phospholipids are membrane components in E. coli. The major phospholipids of E. coli are phosphatidylethanolamine, phosphatidylglycerol, and cardiolipin. All phospholipids contain sn-glycerol-3-phosphate esterified with fatty acids at the sn-1 and sn-2 positions. The reaction starts from a glycerone phosphate (dihydroxyacetone phosphate) produced in glycolysis. The glycerone phosphate is transformed into an sn-glycerol 3-phosphate (glycerol 3 phosphate) by NADPH-driven glycerol-3-phosphate dehydrogenase. sn-Glycerol 3-phosphate is transformed to a 1-acyl-sn-glycerol 3-phosphate (lysophosphatidic acid). This can be achieved by an sn-glycerol-3-phosphate acyltransferase that interacts either with a long-chain acyl-CoA or with an acyl-[acp]. The 1-acyl-sn-glycerol 3-phosphate is transformed into a 1,2-diacyl-sn-glycerol 3-phosphate (phosphatidic acid) through a 1-acylglycerol-3-phosphate O-acyltransferase. This compound is then converted into a CPD-diacylglycerol through a CTP phosphatidate cytididyltransferase. CPD-diacylglycerol can be transformed either into an L-1-phosphatidylserine or an L-1-phosphatidylglycerol-phosphate through a phosphatidylserine synthase or a phosphatidylglycerophosphate synthase, respectively. The L-1-phosphatidylserine transforms into L-1-phosphatidylethanolamine through a phosphatidylserine decarboxylase. On the other hand, L-1-phosphatidylglycerol-phosphate gets transformed into an L-1-phosphatidyl-glycerol through a phosphatidylglycerophosphatase. These 2 products combine to produce a cardiolipin and an ethanolamine. The L-1 phosphatidyl-glycerol can also interact with cardiolipin synthase resulting in a glycerol and a cardiolipin.

Pathway: Phospholipid Biosynthesis CL(15:0cycw5/18:1(9Z)/18:1(9Z)/15:0cycw5) (SMP0121501, PW122809)